Path2Models BMID000000141340: D-Glutamine and D-glutamate metabolism
Organism: Corynebacterium glutamicum (strain R)
7 reactions and 19 genes.
The model assigns no subsystems; reactions are grouped by the KEGG pathway of their KEGG reaction, so a group may be only a fragment of its pathway. Arrows are two-way because the pipeline did not curate directions.

1. L-Glutamine amidohydrolase, EC 1.4.1.13, 1.4.7.1, 3.5.1.2, 3.5.1.38, 4.3.3.6, 6.3.5.4, 6.3.5.5
   H2O + L-glutamine zwitterion <=> NH4(+) + L-glutamate  (intracellular)
   Genes: cgR_2392 or cgR_2093 or cgR_2106 or MetaCyc_GJBE_931_MONOMER or MetaCyc_GJBE_276_MONOMER or MetaCyc_GJBE_1732_MONOMER or MetaCyc_GJBE_1733_MONOMER or MetaCyc_GJBE_2496_MONOMER
   KEGG R00256

2. L-glutamate:NAD+ oxidoreductase (deaminating), EC 1.4.1.2, 1.4.1.3, 1.4.1.4
   H2O + NAD(+) + L-glutamate <=> H(+) + NADH(2-) + NH4(+) + 2-oxoglutarate  (intracellular)
   Genes: cgR_2827 or cgR_1964 or cgR_0263 or cgR_0264
   KEGG R00243

3. L-Glutamate:NADP+ oxidoreductase (deaminating), EC 1.4.1.13, 1.4.1.2, 1.4.1.3, 1.4.1.4
   H2O + NADP(+) + L-glutamate <=> H(+) + NH4(+) + 2-oxoglutarate + NADPH  (intracellular)
   Genes: cgR_2827 or cgR_1964 or cgR_0263 or cgR_0264 or MetaCyc_GJBE_276_MONOMER or MetaCyc_GJBE_2048_MONOMER
   KEGG R00248

4. D-Glutamine amidohydrolase, EC 3.5.1.2, 3.5.1.35, 3.5.1.38
   NH4(+) + D-glutamate <=> D-glutamine + H2O  (intracellular)
   Genes: cgR_2392
   KEGG R01579

5. glutamate racemase, EC 5.1.1.3
   L-glutamate <=> D-glutamate  (intracellular)
   Genes: cgR_2417 or MetaCyc_GJBE_2523_MONOMER
   KEGG R00260

6. UDP-N-acetylmuramoyl-L-alanine:D-glutamate ligase(ADP-forming), EC 6.3.2.9
   H(+) + ADP + phosphate + UDP-N-acetylmuramoyl-L-alanyl-D-glutamate(4-) <=> UDP-N-acetylmuramoyl-L-alaninate(3-) + ATP + D-glutamate  (intracellular)
   Genes: cgR_2042 or MetaCyc_GJBE_2128_MONOMER
   KEGG R02783

7. UDP-N-acetylmuramate:L-alanine ligase (ADP-forming), EC 6.3.2.8
   H(+) + UDP-N-acetylmuramoyl-L-alaninate(3-) + ADP + phosphate <=> ATP + L-alanine zwitterion + UDP-N-acetyl-alpha-D-muramate  (intracellular)
   Genes: cgR_2039 or MetaCyc_GJBE_2125_MONOMER
   KEGG R03193